Aromatic Compound degradation in an organism or community that the file does not name
Subsystem of SRR9275248.asm1 (Gibbons-Lab/2021_microbiome_course_data), a genome-scale metabolic model of an organism or community that the file does not name. It holds 4 reactions.
The model file names no subsystems; reactions are grouped by the subsystem or pathway that their identifiers have in BiGG, VMH, KEGG or MetaCyc, so a group may be only a fragment of its pathway.

- CoA + 4 H+ + O-Succinylbenzoyl-CoA <=> Benzoyl-CoA + Succinyl-CoA in the cytosol. Benzoylsuccinyl-CoA thiolase, no gene assigned.
- Benzoate + 4 H+ + Succinyl-CoA <=> Benzoyl-CoA + Succinate in the cytosol. Succinyl:benzoate CoA transferase, no gene assigned.
- 4-Hydroxybenzaldehyde + H2O + NAD+ <=> 4-Hydroxybenzoate + 2 H+ + NADH in the cytosol. 4-hydroxybenzaldehyde dehydrogenase (EC 1.2.1.28, 1.2.1.64), no gene assigned.
- Benzaldehyde + H2O + NAD+ <=> Benzoate + 2 H+ + NADH in the cytosol. Benzaldehyde dehydrogenase (EC 1.2.1.28, 1.2.1.29), no gene assigned.